One subsystem of AGORA2 Prevotella copri ERR1022397, a genome-scale metabolic model of Prevotella copri ERR1022397, version 2.01: 18 reactions and 3 genes.
Reactions are grouped by the subsystem they have in other AGORA2 strains.

- L-alanyl-L-aspartate + H2O <=> L-alanine + L-aspartate in the cytoplasm. Hydrolysis of L-alanyl-L-aspartate (EC 3.4.11.23), encoded by ERR1022397.contigs.RAST.CDS.826 or ERR1022397.contigs.RAST.CDS.812 or ERR1022397.contigs.RAST.CDS.655.
- L-alanyl-L-glutamine + H2O <=> L-alanine + L-glutamine in the cytoplasm. Hydrolysis of L-alanyl-L-glutamine (EC 3.4.11.23), encoded by ERR1022397.contigs.RAST.CDS.826 or ERR1022397.contigs.RAST.CDS.655 or ERR1022397.contigs.RAST.CDS.812.
- L-alanyl-L-glutamate + H2O <=> L-alanine + L-glutamate in the cytoplasm. Hydrolysis of L-alanyl-L-glutamate (EC 3.4.11.23), encoded by ERR1022397.contigs.RAST.CDS.826 or ERR1022397.contigs.RAST.CDS.812 or ERR1022397.contigs.RAST.CDS.655.
- L-alanylglycine + H2O <=> L-alanine + Glycine in the cytoplasm. Hydrolysis of L-alanylglycine (EC 3.4.11.23), encoded by ERR1022397.contigs.RAST.CDS.826 or ERR1022397.contigs.RAST.CDS.655 or ERR1022397.contigs.RAST.CDS.812.
- L-alanyl-L-histidine + H2O <=> L-alanine + L-histidine in the cytoplasm. Hydrolysis of L-alanyl-L-histidine (EC 3.4.11.23), encoded by ERR1022397.contigs.RAST.CDS.826 or ERR1022397.contigs.RAST.CDS.812 or ERR1022397.contigs.RAST.CDS.655.
- L-alanyl-L-leucine + H2O <=> L-alanine + L-leucine in the cytoplasm. Hydrolysis of L-alanyl-L-leucine (EC 3.4.11.23), encoded by ERR1022397.contigs.RAST.CDS.826 or ERR1022397.contigs.RAST.CDS.655 or ERR1022397.contigs.RAST.CDS.812.
- L-alanyl-L-threonine + H2O <=> L-alanine + L-threonine in the cytoplasm. Hydrolysis of L-alanyl-L-threonine (EC 3.4.11.23), encoded by ERR1022397.contigs.RAST.CDS.826 or ERR1022397.contigs.RAST.CDS.655 or ERR1022397.contigs.RAST.CDS.812.
- H2O + L-methionyl-L-alanine <=> L-alanine + L-methionine in the cytoplasm. Hydrolysis of L-methionyl-L-alanine (EC 3.4.11.23), encoded by ERR1022397.contigs.RAST.CDS.826 or ERR1022397.contigs.RAST.CDS.655 or ERR1022397.contigs.RAST.CDS.812.
- Glycyl-L-methionine + H2O <=> Glycine + L-methionine in the cytoplasm. Hydrolysis of Glycyl-L-methionine (EC 3.4.11.23), encoded by ERR1022397.contigs.RAST.CDS.826 or ERR1022397.contigs.RAST.CDS.655 or ERR1022397.contigs.RAST.CDS.812.
- Glycyl-L-asparagine + H2O <=> L-asparagine + Glycine in the cytoplasm. Hydrolysis of Glycyl-L-asparagine (EC 3.4.11.23), encoded by ERR1022397.contigs.RAST.CDS.826 or ERR1022397.contigs.RAST.CDS.655 or ERR1022397.contigs.RAST.CDS.812.
- Glycyl-L-aspartate + H2O <=> L-aspartate + Glycine in the cytoplasm. Hydrolysis of Glycyl-L-aspartate (EC 3.4.11.23), encoded by ERR1022397.contigs.RAST.CDS.826 or ERR1022397.contigs.RAST.CDS.655 or ERR1022397.contigs.RAST.CDS.812.
- Glycyl-L-glutamine + H2O <=> L-glutamine + Glycine in the cytoplasm. Hydrolysis of Glycyl-L-glutamine (EC 3.4.11.23), encoded by ERR1022397.contigs.RAST.CDS.826 or ERR1022397.contigs.RAST.CDS.812 or ERR1022397.contigs.RAST.CDS.655.
- Glycyl-L-glutamate + H2O <=> L-glutamate + Glycine in the cytoplasm. Hydrolysis of Glycyl-L-glutamate (EC 3.4.11.23), encoded by ERR1022397.contigs.RAST.CDS.826 or ERR1022397.contigs.RAST.CDS.812 or ERR1022397.contigs.RAST.CDS.655.
- Glycylleucine + H2O <=> Glycine + L-leucine in the cytoplasm. Hydrolysis of Glycylleucine (EC 3.4.11.2), encoded by ERR1022397.contigs.RAST.CDS.826 or ERR1022397.contigs.RAST.CDS.812 or ERR1022397.contigs.RAST.CDS.655.
- Glycylphenylalanine + H2O <=> Glycine + L-phenylalanine in the cytoplasm. Hydrolysis of Glycylphenylalanine (EC 3.4.11.2), encoded by ERR1022397.contigs.RAST.CDS.826 or ERR1022397.contigs.RAST.CDS.812 or ERR1022397.contigs.RAST.CDS.655.
- Glycylproline + H2O <=> Glycine + L-proline in the cytoplasm. Hydrolysis of Prolylglycine (EC 3.4.13.18), encoded by ERR1022397.contigs.RAST.CDS.826 or ERR1022397.contigs.RAST.CDS.812 or ERR1022397.contigs.RAST.CDS.655.
- Glycyl-L-tyrosine + H2O <=> Glycine + L-tyrosine in the cytoplasm. Hydrolysis of Glycyl-L-tyrosine (EC 3.4.11.23), encoded by ERR1022397.contigs.RAST.CDS.826 or ERR1022397.contigs.RAST.CDS.812 or ERR1022397.contigs.RAST.CDS.655.
- Gly-Cys + H2O => L-cysteine + Glycine in the cytoplasm. Gly-Cys aminopeptidase, encoded by ERR1022397.contigs.RAST.CDS.826 or ERR1022397.contigs.RAST.CDS.812 or ERR1022397.contigs.RAST.CDS.655.

Subsystem: Peptide metabolism